Organism: Rattus norvegicus
Category: Metabolic
Propagated by homology from PW017747

Summary
A triglyceride (TG, triacylglycerol, TAG, or triacylglyceride) is an ester derived from glycerol and three fatty acids. Triglycerides are the main constituents of body fat in humans and other animals, as well as vegetable fat. They are also present in the blood to enable the bidirectional transference of adipose fat and blood glucose from the liver, and are a major component of human skin oils. (Wikipedia) De novo biosynthesis of triglycerides is also known as the phosphatidic acid pathway, and it is mainly associated with the liver and adipose tissue. All membrane-localized enzymes are coloured dark green in the image. First, dihydroxyacetone phosphate (or glycerone phosphate) from glycolysis is used by the cytosolic enzyme glycerol-3-phosphate dehydrogenase [NAD(+)] to synthesize sn-glycerol 3-phosphate. Second, the mitochondrial outer membrane enzyme glycerol-3-phosphate acyltransferase esterifies an acyl-group to the sn-1 position of sn-glycerol 3-phosphate to form 1-acyl-sn-glycerol 3-phosphate (lysophosphatidic acid or LPA). The next three steps are localized to the endoplasmic reticulum membrane. The enzyme 1-acyl-sn-glycerol-3-phosphate acyltransferase converts LPA into phosphatidic acid (1,2-diacyl-sn-glycerol 3-phosphate) by esterifying an acyl-group to the sn-2 position of the glycerol backbone. Next, magnesium-dependent phosphatidate phosphatase catalyzes the conversion of phosphatidic acid into diacylglycerol. Last, the enzyme diacylglycerol O-acyltransferase synthesizes triacylglycerol from diacylglycerol and a fatty acyl-CoA.

Reactions among these elements
1. Dihydroxyacetone phosphate + NADH => Glycerol 3-phosphate + NAD; catalyst: Glycerol-3-phosphate dehydrogenase [NAD(+)], cytoplasmic
2. Tetradecanoyl-CoA  + Glycerol 3-phosphate => Coenzyme A + LysoPA(14:0/0:0); catalyst: Glycerol-3-phosphate acyltransferase (Gpat2), glycerol-3-phosphate acyltransferase
3. LysoPA(14:0/0:0) + Clupanodonoyl-CoA => Coenzyme A + PA(14:0/22:5(7Z,10Z,13Z,16Z,19Z)); catalyst: 1-Acyl-sn-glycerol-3-phosphate acyltransferase
4. PA(14:0/22:5(7Z,10Z,13Z,16Z,19Z)) + Water => DG(14:0/22:5(7Z,10Z,13Z,16Z,19Z)/0:0) + Phosphate; catalyst: Phosphatidate phosphatase
5. DG(14:0/22:5(7Z,10Z,13Z,16Z,19Z)/0:0) + Stearoyl-CoA => TG(14:0/22:5(7Z,10Z,13Z,16Z,19Z)/18:0) + Coenzyme A; catalyst: Diacylglycerol O-acyltransferase

Proteins
Glycerol-3-phosphate dehydrogenase [NAD(+)], cytoplasmic (Gpd1, Q5I0F4)

Metabolites
Clupanodonoyl-CoA; Coenzyme A; DG(14:0/22:5(7Z,10Z,13Z,16Z,19Z)/0:0); Dihydroxyacetone phosphate; Glycerol 3-phosphate; Hydrogen Ion; LysoPA(14:0/0:0); NAD; NADH; PA(14:0/22:5(7Z,10Z,13Z,16Z,19Z)); Phosphate; Stearoyl-CoA; Tetradecanoyl-CoA ; TG(14:0/22:5(7Z,10Z,13Z,16Z,19Z)/18:0); Water

Pathway: De Novo Triacylglycerol Biosynthesis TG(14:0/22:5(7Z,10Z,13Z,16Z,19Z)/18:0) (PW169335)